butanol and isobutanol biosynthesis (engineered) in an organism or community that the file does not name
Subsystem of L_lactis_3A (DriesClose/Validation-PaRMMoSaHN), a genome-scale metabolic model of an organism or community that the file does not name. It holds 22 reactions and 13 genes.

1. pyruvate:thiamin diphosphate acetaldehydetransferase (decarboxylating), EC 2.2.1.6, 4.1.3.18
   H+ + Pyruvate + TPP → CO2 + 2-Hydroxyethyl-ThPP  (cytosol)
   Genes: EABAIN_00235 and (EABAIN_00240 or EABAIN_06480) and (EABAIN_06315 or EABAIN_06475 or EABAIN_11345)

2. Ethanol:NAD+ oxidoreductase, EC 1.1.1.1
   NAD + Ethanol ⇌ H+ + NADH + Acetaldehyde  (cytosol)
   Genes: EABAIN_11850

3. (2R,3S)-3-methylmalate:NAD+ oxidoreductase, EC 1.1.1.85
   NAD + D-erythro-3-Methylmalate → CO2 + NADH + 2-Oxobutyrate  (cytosol)
   Genes: EABAIN_03355 or EABAIN_06450

4. Glycerol:NAD+ oxidoreductase, EC 1.1.1.1
   NAD + Glycerol ⇌ H+ + NADH + D-Glyceraldehyde  (cytosol)
   Genes: EABAIN_01540 or EABAIN_01890 or EABAIN_10490 or EABAIN_11850

5. Retinol:NAD+ oxidoreductase, EC 1.1.1.1
   NAD + Retinol ⇌ H+ + NADH + Retinal  (cytosol)
   Genes: EABAIN_00310 or EABAIN_11850

6. Propane-1,3-diol:NAD+ 1-oxidoreductase, EC 1.1.1.1
   H+ + NADH + Propanal ⇌ NAD + Optal  (cytosol)
   Genes: EABAIN_11850

7. Phenylethylalcohol:NAD+ oxidoreductase, EC 1.1.1.1
   NAD + 2-phenylethanol ⇌ H+ + NADH + alpha-Tolualdehyde  (cytosol)
   Genes: EABAIN_11850

8. (3S)-3-Methyl-2-oxopentanoate carboxy-lyase, EC 4.1.1.72
   H+ + 3MOP → CO2 + 2-Methylbutanal  (cytosol)

9. 4-Hydroxyphenylethanol:NAD+ oxidoreductase, EC 1.1.1.1
   NAD + Tyrosol ⇌ H+ + NADH + 4-Hydroxyphenylacetaldehyde  (cytosol)
   Genes: EABAIN_11850

10. 3-Isopropylmalate:NAD+ oxidoreductase, EC 1.1.1.85
   NAD + 3-Isopropylmalate ⇌ H+ + NADH + 2-isopropyl-3-oxosuccinate  (cytosol)
   Genes: EABAIN_03355 or EABAIN_06450

11. rxn03282, EC 1.1.1.1
   NAD + 5beta-Cholestane-3alpha,7alpha,26-triol ⇌ H+ + NADH + 3alpha,7alpha-Dihydroxy-5beta-cholestan-26-al  (cytosol)
   Genes: EABAIN_11850

12. 3,4-Dihydroxyphenylethyleneglycol:NAD+ oxidoreductase, EC 1.1.1.1
   NAD + 3,4-Dihydroxyphenylethyleneglycol ⇌ H+ + NADH + 3,4-Dihydroxymandelaldehyde  (cytosol)
   Genes: EABAIN_11850

13. 3-Methylbutanol:NAD(P) oxidoreductase, EC 1.1.1.1
   NAD + Isoamyl alcohol ⇌ H+ + NADH + 3-Methylbutanal  (cytosol)
   Genes: EABAIN_11850

14. 1-hydroxymethylnaphthalene:NAD+ oxidoreductase, EC 1.1.1.1
   NAD + 1-Naphthalenemethanol ⇌ H+ + NADH + 1-Naphthaldehyde  (cytosol)
   Genes: EABAIN_11850

15. (2-naphthyl)methanol:NAD+ oxidoreductase, EC 1.1.1.1
   NAD + (2-Naphthyl)methanol ⇌ H+ + NADH + 2-Naphthaldehyde  (cytosol)
   Genes: EABAIN_11850

16. Trichloroethanol:NAD+ oxidoreductase, EC 1.1.1.1
   H+ + NADH + Chloral hydrate → H2O + NAD + Trichloroethanol  (cytosol)
   Genes: EABAIN_11850

17. 3-isopropylmalate dehydrogenase, EC 1.1.1.85
   NAD + 3-Isopropylmalate → CO2 + NADH + 4MOP  (cytosol)
   Genes: EABAIN_03355 or EABAIN_06450

18. alcophosphamide:NAD+ oxidoreductase, EC 1.1.1.1
   H+ + NADH + Aldophosphamide ⇌ NAD + Alcophosphamide  (cytosol)
   Genes: EABAIN_11850

19. 2-phenyl-1,3-propanediol monocarbamate:NAD+ oxidoreductase, EC 1.1.1.1
   NAD + 2-Phenyl-1,3-propanediol monocarbamate ⇌ H+ + NADH + 3-Carbamoyl-2-phenylpropionaldehyde  (cytosol)
   Genes: EABAIN_11850

20. 4-hydroxy-5-phenyltetrahydro-1,3-oxazin-2-one:NAD+ oxidoreductase, EC 1.1.1.1
   NAD + 4-Hydroxy-5-phenyltetrahydro-1,3-oxazin-2-one ⇌ H+ + NADH + 5-Phenyl-1,3-oxazinane-2,4-dione  (cytosol)
   Genes: EABAIN_11850

21. trans-3-Chloro-2-propene-1-ol:NAD+ oxidoreductase, EC 1.1.1.1
   NAD + trans-3-Chloro-2-propene-1-ol ⇌ H+ + NADH + 3-Chloroallyl aldehyde  (cytosol)
   Genes: EABAIN_11850

22. cis-3-Chloro-2-propene-1-ol:NAD+ oxidoreductase, EC 1.1.1.1
   NAD + cis-3-Chloro-2-propene-1-ol ⇌ H+ + NADH + cis-3-Chloroallyl aldehyde  (cytosol)
   Genes: EABAIN_11850